# RNA degradation - Staphylococcus aureus subsp. aureus MSSA476 (MSSA)
KEGG pathway sas03018
Organism: Staphylococcus aureus subsp. aureus MSSA476 (MSSA) (Prokaryotes > Bacteria > Bacilli > Staphylococcus)
Derived from the reference map by orthology, which does not show that the pathway is active here.
Class: Genetic Information Processing > Folding, sorting and degradation

The correct processing, quality control and turnover of cellular RNA molecules are critical to many aspects in the expression of genetic information. In eukaryotes, two major pathways of mRNA decay exist and both pathways are initiated by poly(A) shortening of the mRNA. In the 5' to 3' pathway, this is followed by decapping which then permits the 5' to 3' exonucleolytic degradation of transcripts. In the 3' to 5' pathway, the exosome, a large multisubunit complex, plays a key role. The exosome exists in archaeal cells, too. In bacteria, endoribonuclease E, a key enzyme involved in RNA decay and processing, organizes a protein complex called degradosome. RNase E or R interacts with the phosphate-dependent exoribonuclease polynucleotide phosphorylase, DEAD-box helicases, and additional factors in the RNA-degrading complex.

[Genes]
SAS0742: putative enolase [K01689; EC 4.2.1.11]
SAS1208: polyribonucleotide nucleotidyltransferase [K00962; EC 2.7.7.8]
SAS0746: putative ribonuclease R [K12573; EC 3.1.13.1]
SAS1985: putative helicase [K05592; EC 5.6.2.7]
SAS0686: putative ATP-dependent DNA helicase [K03654; EC 5.6.2.4]
SAS1422: DEAD/DEAH box helicase family protein [K03654; EC 5.6.2.4]
SAS2024: transcription termination factor [K03628]
SAS1220: putative exported protein [K18682; EC 3.1.-.-]
SAS1024: conserved hypothetical protein [K12574; EC 3.1.-.-]
SAS1209: conserved hypothetical protein [K12574; EC 3.1.-.-]
SAS1626: 6-phosphofructokinase [K00850; EC 2.7.1.11]
SAS1518: chaperone protein [K04043]
SAS1935: 60 kDa chaperonin [K04077; EC 5.6.1.7]
SAS1237: conserved hypothetical protein [K03666]
